Alanine, aspartate and glutamate metabolism in an organism or community that the file does not name
Subsystem of TBE6-bin-10 (celawson87/reverseEcology), a genome-scale metabolic model of an organism or community that the file does not name. It holds 13 reactions and 19 genes.
The model file names no subsystems; reactions are grouped by the subsystem or pathway that their identifiers have in BiGG, VMH, KEGG or MetaCyc, so a group may be only a fragment of its pathway.

- H2O + NADP + 4-Oxobutanoate => NADPH + Succinate + 2 H+ in the cytosol. Succinate-semialdehyde:NADP+ oxidoreductase (EC 1.2.1.16, 1.2.1.79), encoded by TBE6-bin-10_CDS_1268 or TBE6-bin-10_CDS_5095.
- H2O + NAD + 4-Oxobutanoate => NADH + Succinate + 2 H+ in the cytosol. Succinate-semialdehyde:NAD+ oxidoreductase (EC 1.2.1.16, 1.2.1.24), encoded by TBE6-bin-10_CDS_5095.
- H2O + 2 ATP + CO2 + NH3 <=> 2 ADP + Phosphate + 3 H+ + Carbamoylphosphate in the cytosol. Carbon dioxide ammonia ligase ADP forming carbamate phosphorylating (EC 6.3.4.16, 6.3.4.16-), encoded by TBE6-bin-10_CDS_5552.
- H2O + L-Asparagine => NH3 + L-Aspartate in the cytosol. L-Asparagine amidohydrolase (EC 3.5.1.1, 3.5.1.38), encoded by TBE6-bin-10_CDS_4982.
- H2O + O2 + L-Aspartate => NH3 + H2O2 + Oxaloacetate in the cytosol. L-Aspartic acid:oxygen oxidoreductase (deaminating) (EC 1.4.3.16, 1.4.3.2), encoded by TBE6-bin-10_CDS_5100.
- 2-Oxoglutarate + L-Aspartate <=> L-Glutamate + Oxaloacetate in the cytosol. L-Aspartate:2-oxoglutarate aminotransferase (EC 2.6.1.1), encoded by TBE6-bin-10_CDS_5692.
- L-Glutamine + D-fructose-6-phosphate <=> L-Glutamate + D-Glucosamine phosphate in the cytosol. L glutamine D fructose 6 phosphate isomerase deaminating (EC 2.6.1.16), encoded by TBE6-bin-10_CDS_4492 or TBE6-bin-10_CDS_5000.
- ATP + NH3 + L-Glutamate => ADP + Phosphate + L-Glutamine + H+ in the cytosol. L-Glutamate:ammonia ligase (ADP-forming) (EC 6.3.1.2), encoded by TBE6-bin-10_CDS_4021.
- H2O + L-Glutamine => NH3 + L-Glutamate in the cytosol. L-Glutamine amidohydrolase (EC 3.5.1.2, 3.5.1.38, 6.3.5.4), encoded by TBE6-bin-10_CDS_5073.
- L-Glutamate + H+ => CO2 + GABA in the cytosol. L glutamate 1 carboxy lyase 4 aminobutanoate forming (EC 4.1.1.15), encoded by TBE6-bin-10_CDS_4245.
- NADP + 2 L-Glutamate <=> NADPH + 2-Oxoglutarate + L-Glutamine + H+ in the cytosol. L-Glutamate:NADP+ oxidoreductase (transaminating) (EC 1.4.1.13), encoded by (TBE6-bin-10_CDS_4059 or TBE6-bin-10_CDS_3534 or TBE6-bin-10_CDS_3519) and (TBE6-bin-10_CDS_3535 or TBE6-bin-10_CDS_4054 or TBE6-bin-10_CDS_595).
- ATP + L-Aspartate + Citrulline <=> PPi + AMP + 2 H+ + L-Argininosuccinate in the cytosol. L-Citrulline:L-aspartate ligase (AMP-forming) (EC 6.3.4.5), encoded by TBE6-bin-10_CDS_5017.
- L-Argininosuccinate <=> L-Arginine + Fumarate in the cytosol. 2 Nomega L argininosuccinate arginine lyase fumarate forming (EC 4.3.2.1), encoded by TBE6-bin-10_CDS_4239.

Genes: TBE6-bin-10_CDS_1268, TBE6-bin-10_CDS_5095, TBE6-bin-10_CDS_5100, TBE6-bin-10_CDS_4239, TBE6-bin-10_CDS_4492, TBE6-bin-10_CDS_5000, TBE6-bin-10_CDS_4021, TBE6-bin-10_CDS_5552, TBE6-bin-10_CDS_5073, TBE6-bin-10_CDS_5692, TBE6-bin-10_CDS_4245, TBE6-bin-10_CDS_5017, TBE6-bin-10_CDS_4059, TBE6-bin-10_CDS_3534, TBE6-bin-10_CDS_3519, TBE6-bin-10_CDS_3535, TBE6-bin-10_CDS_4054, TBE6-bin-10_CDS_595, TBE6-bin-10_CDS_4982